Glycine, serine and threonine metabolism - Corynebacterium sp. sy039
KEGG pathway cory00260
Organism: Corynebacterium sp. sy039 (Prokaryotes > Bacteria > Actinomycetota > Corynebacterium)
The steps and any description are KEGG's general ones. This genome's genes are matched to them by orthology.
Class: Metabolism > Amino acid metabolism

## Threonine biosynthesis, aspartate => homoserine => threonine (module M00018, complete in this genome)
1) L-Aspartate => 4-Phospho-L-aspartate. ATP + L-Aspartate <=> ADP + 4-Phospho-L-aspartate (R00480, EC 2.7.2.4). Catalysed by aspartate kinase: FQV43_09660.
2) 4-Phospho-L-aspartate => L-Aspartate 4-semialdehyde. L-Aspartate 4-semialdehyde + Orthophosphate + NADP+ <=> 4-Phospho-L-aspartate + NADPH + H+ (R02291, EC 1.2.1.11). Catalysed by aspartate-semialdehyde dehydrogenase: FQV43_09655.
3) L-Aspartate 4-semialdehyde <=> L-Homoserine. L-Homoserine + NAD+ <=> L-Aspartate 4-semialdehyde + NADH + H+ (R01773, EC 1.1.1.3). Catalysed by homoserine dehydrogenase: FQV43_03735. Alternatively: L-Homoserine + NADP+ <=> L-Aspartate 4-semialdehyde + NADPH + H+ (R01775, EC 1.1.1.3). Catalysed by homoserine dehydrogenase: FQV43_03735.
4) L-Homoserine => O-Phospho-L-homoserine. ATP + L-Homoserine <=> ADP + O-Phospho-L-homoserine (R01771, EC 2.7.1.39). Catalysed by homoserine kinase: FQV43_03740.
5) O-Phospho-L-homoserine => L-Threonine. O-Phospho-L-homoserine + H2O <=> L-Threonine + Orthophosphate (R01466, EC 4.2.3.1). Catalysed by threonine synthase: FQV43_07220.

## Serine biosynthesis, glycerate-3P => serine (module M00020, complete in this genome)
1) 3-Phospho-D-glycerate <=> 3-Phosphonooxypyruvate. 3-Phospho-D-glycerate + NAD+ <=> 3-Phosphonooxypyruvate + NADH + H+ (R01513, EC 1.1.1.95). Catalysed by D-3-phosphoglycerate dehydrogenase / 2-oxoglutarate reductase: FQV43_04050.
2) 3-Phosphonooxypyruvate <=> O-Phospho-L-serine. O-Phospho-L-serine + 2-Oxoglutarate <=> 3-Phosphonooxypyruvate + L-Glutamate (R04173, EC 2.6.1.52). Catalysed by phosphoserine aminotransferase: serC (FQV43_02665).
3) O-Phospho-L-serine => L-Serine. O-Phospho-L-serine + H2O <=> L-Serine + Orthophosphate (R00582, EC 3.1.3.3). Catalysed by phosphoserine phosphatase: serB (FQV43_08070).

## Glycine cleavage system (module M00621, complete in this genome)
1) Glycine + Lipoylprotein <=> [Protein]-S8-aminomethyldihydrolipoyllysine + CO2 (R03425, EC 1.4.4.2). Catalysed by glycine cleavage system P protein (glycine dehydrogenase): gcvP (FQV43_07115).
2) [Protein]-S8-aminomethyldihydrolipoyllysine + Tetrahydrofolate <=> Dihydrolipoylprotein + 5,10-Methylenetetrahydrofolate + Ammonia (R04125, EC 2.1.2.10). Catalysed by glycine cleavage system T protein (aminomethyltransferase): gcvT (FQV43_07120).
3) Dihydrolipoylprotein => Lipoylprotein. Dihydrolipoylprotein + NAD+ <=> Lipoylprotein + NADH + H+ (R03815, EC 1.8.1.4). Catalysed by dihydrolipoyl dehydrogenase: lpdA (FQV43_09075).
4) From the substrate of step 2: Glycine + Tetrahydrofolate => Ammonia + 5,10-Methylenetetrahydrofolate. Glycine + Tetrahydrofolate + NAD+ <=> 5,10-Methylenetetrahydrofolate + Ammonia + CO2 + NADH + H+ (R01221, EC 1.4.1.27). Catalysed by glycine cleavage system P protein (glycine dehydrogenase): gcvP; dihydrolipoyl dehydrogenase: lpdA; glycine cleavage system T protein (aminomethyltransferase): gcvT; glycine cleavage system H protein: gcvH (FQV43_07125).

## Betaine degradation, bacteria, betaine => pyruvate (module M00975, partly present)
1) Betaine => N,N-Dimethylglycine. Reaction R13016. No gene is listed for this step.
2) N,N-Dimethylglycine => Sarcosine. Reaction R01564 or R01565 or R13028. No gene is listed for this step.
3) Sarcosine => Glycine. Sarcosine + H2O + Oxygen <=> Glycine + Formaldehyde + Hydrogen peroxide (R00610, EC 1.5.3.1). Catalysed by sarcosine oxidase: FQV43_07930.
4) Glycine <=> L-Serine. 5,10-Methylenetetrahydrofolate + Glycine + H2O <=> Tetrahydrofolate + L-Serine (R00945, EC 2.1.2.1). Catalysed by glycine hydroxymethyltransferase: FQV43_03255.
5) L-Serine => Pyruvate. L-Serine <=> Pyruvate + Ammonia (R00220, EC 4.3.1.19). Catalysed by threonine dehydratase: ilvA (FQV43_06780).

## Further reactions
  L-Threonine => 2-Oxobutanoate. L-Threonine <=> 2-Oxobutanoate + Ammonia (R00996, EC 4.3.1.19). Catalysed by threonine dehydratase: ilvA.
  L-Serine => L-Tryptophan. L-Serine + Indoleglycerol phosphate <=> L-Tryptophan + D-Glyceraldehyde 3-phosphate + H2O (R02722, EC 4.2.1.20). Catalysed by tryptophan synthase alpha chain: trpA (FQV43_09965); tryptophan synthase beta chain: trpB (FQV43_09960).
  D-Glycerate => 2-Phospho-D-glycerate. D-Glycerate + ATP <=> 2-Phospho-D-glycerate + ADP (R08572, EC 2.7.1.165). Catalysed by glycerate 2-kinase: FQV43_06535.
  2-Phospho-D-glycerate <=> 3-Phospho-D-glycerate (R01518, EC 5.4.2.11). Catalysed by 2,3-bisphosphoglycerate-dependent phosphoglycerate mutase: FQV43_08990.

## Modules complete in this genome
  Serine biosynthesis, glycerate-3P => serine (M00020)
  Threonine biosynthesis, aspartate => homoserine => threonine (M00018)
  Glycine cleavage system (M00621)
